One subsystem of AGORA2 Escherichia coli EC4402, a genome-scale metabolic model of Escherichia coli EC4402, version 2.01: 20 reactions and 26 genes.

- L-aspartate + H2O + O2 → Hydrogen peroxide + Ammonium + Oxaloacetate in the cytosol. L-aspartate oxidase (EC 1.4.3.16), encoded by WP_001094279.1 or ECEC4402_RS18735.
- L-aspartate + Fumarate → H+ + Iminoaspartate + Succinate in the cytosol. L-aspartate oxidase (EC 1.4.3.16), no gene assigned.
- Dihydroxyacetone phosphate + Iminoaspartate → 2 H2O + phosphate + quinolinate(2-) in the cytosol. quinolinate synthase (EC 4.1.99.-), encoded by 1005530.3.879.peg.
- 2 H+ + 5-Phospho-alpha-D-ribose 1-diphosphate + quinolinate(2-) → CO2 + Nicotinate D-ribonucleotide + Diphosphate in the cytosol. Nicotinate-Nucleotide Diphosphorylase (Carboxylating) (EC 2.4.2.19), encoded by 1005530.3.207.peg.
- ATP + H+ + Nicotinate D-ribonucleotide → Deamino-NAD+ + Diphosphate in the cytosol. Nicotinate-Nucleotide Adenylyltransferase (EC 2.7.7.1, 2.7.7.18), encoded by 1005530.3.774.peg.
- ATP + Deamino-NAD+ + Ammonium → AMP + H+ + NAD+ + Diphosphate in the cytosol. NAD synthase (nh3) (EC 6.3.1.5, 6.3.5.1), encoded by 1005530.3.2233.peg.
- ATP + Deamino-NAD+ + L-glutamine + H2O → AMP + L-glutamate + H+ + NAD+ + Diphosphate in the cytosol. NAD Synthase (Glutamine-Hydrolysing) (EC 6.3.5.1), encoded by WP_000970087.1.
- 5,6-Dimethylbenzimidazole + Nicotinate D-ribonucleotide → N1-(5-Phospho-alpha-D-ribosyl)-5,6-dimethylbenzimidazole + H+ + Nicotinate in the cytosol. Nicotinate-nucleotide dimethylbenzimidazole phosphoribosyltransferase (EC 2.4.2.21), encoded by WP_001193830.1 or ECEC4402_RS14400.
- H+ + Nicotinate + 5-Phospho-alpha-D-ribose 1-diphosphate → Nicotinate D-ribonucleotide + Diphosphate in the cytosol. NAPRTase (EC 2.4.2.11), encoded by WP_001301736.1 or ECEC4402_RS06150.
- H2O + Nicotinate D-ribonucleotide → Nicotinate D-ribonucleoside + phosphate in the cytosol. Nicotinate D-Ribonucleotide Phosphohydrolase (EC 3.1.3.-, 3.1.3.5), encoded by ECEC4402_RS03465.
- H+ + Nicotinate + alpha-D-Ribose 1-phosphate ⇌ Nicotinate D-ribonucleoside + phosphate in the cytosol. nucleotide phosphatase (EC 2.4.2.1), encoded by ECEC4402_RS28760 or WP_000224877.1.
- L-aspartate + O2 → Hydrogen peroxide + H+ + Iminoaspartate in the cytosol. L-aspartate oxidase (EC 1.4.3.16), encoded by 1005530.3.3300.peg.
- ATP + NAD+ → ADP + H+ + NADP+ in the cytosol. NAD Kinase (EC 2.7.1.23), encoded by ECEC4402_RS18925.
- dTTP + NAD+ → dTDP + H+ + NADP+ in the cytosol. NAD kinase (dTTP) (EC 2.7.1.23), encoded by ECEC4402_RS18925.
- H2O + NADP+ → NAD+ + phosphate in the cytosol. NADP phosphatase (EC 3.1.3.-, 3.1.3.1, 3.1.3.2), encoded by WP_001302045.1.
- ATP + H+ + NMN → NAD+ + Diphosphate in the cytosol. nicotinamide-nucleotide adenylyltransferase (EC 2.7.7.1, 2.7.7.18), encoded by ECEC4402_RS28790 or ECEC4402_RS04220.
- ADP + H+ + NMN → ATP + N-Ribosylnicotinamide in the cytosol. NMN phosphatase (EC 3.1.3.2), encoded by ECEC4402_RS28790 or ECEC4402_RS00745.
- phosphate + N-Ribosylnicotinamide ⇌ H+ + Nicotinamide + alpha-D-Ribose 1-phosphate in the cytosol. Purine-Nucleoside Phosphorylase (EC 2.4.2.-, 2.4.2.1), encoded by ECEC4402_RS28760 or WP_000224877.1.
- H2O + Nicotinamide → Nicotinate + Ammonium in the cytosol. nicotinamidase (EC 3.5.1.19), encoded by ECEC4402_RS13000.
- NAD+ + NADPH ⇌ NADH + NADP+ in the cytosol. NAD(P) transhydrogenase (B-specific) (EC 1.6.1.1), encoded by (ECEC4402_RS26490 or WP_001120810.1) or ECEC4402_RS12125 or (ECEC4402_RS12120 or WP_000014036.1).

Genes: WP_001094279.1, ECEC4402_RS18735, 1005530.3.3300.peg, ECEC4402_RS18925, WP_001302045.1, 1005530.3.2233.peg, WP_000970087.1, WP_001301736.1, ECEC4402_RS06150, ECEC4402_RS28790, ECEC4402_RS04220, ECEC4402_RS00745, ECEC4402_RS13000, 1005530.3.774.peg, WP_001193830.1, ECEC4402_RS14400, 1005530.3.207.peg, ECEC4402_RS28760, WP_000224877.1, ECEC4402_RS03465, 1005530.3.879.peg, ECEC4402_RS26490, WP_001120810.1, ECEC4402_RS12125, ECEC4402_RS12120, WP_000014036.1

Subsystem: NAD metabolism